SRR9206149.asm1 (Gibbons-Lab/2021_microbiome_course_data): Fatty acid synthesis
Organism: an organism or community that the file does not name
4 reactions and 7 genes.
The model file names no subsystems; reactions are grouped by the subsystem or pathway that their identifiers have in BiGG, VMH, KEGG or MetaCyc, so a group may be only a fragment of its pathway.

1. Fatty acid biosynthesis (n-C14:1) (FASC141ACP)
   Dodecanoyl-ACP (n-C12:0ACP) + 2 H+ + Malonyl-[acyl-carrier protein] + NADPH => Acyl carrier protein + CO2 + H2O + NADP+ + Cis-tetradec-7-enoyl-[acyl-carrier protein] (n-C14:1)  (cytosol)
   Genes: (k141_139_44 and k141_142_95 and k141_152_60 and k141_25_133 and k141_37_70) or (k141_139_44 and k141_142_95 and k141_152_60 and k141_25_133 and k141_48_18)

2. B-ketoacyl synthetase (octadecanoate) (KAS13), EC 2.3.1.41
   Acetyl-CoA + 23 H+ + 8 Malonyl CoA + 16 NADPH => 8 CO2 + 9 CoA + 7 H2O + 16 NADP+ + Octadecanoate (n-C18:0)  (cytosol)
   Genes: (k141_142_95 and k141_152_60 and k141_48_18 and k141_9_118) or (k141_142_95 and k141_152_60 and k141_25_133 and k141_48_18 and k141_9_118)

3. B-ketoacyl synthetase (n-C18:1) (KAS17)
   Acetyl-CoA + 22 H+ + 8 Malonyl CoA + 15 NADPH => 8 CO2 + 9 CoA + 7 H2O + 15 NADP+ + Octadecenoate (n-C18:1)  (cytosol)
   Genes: (k141_142_95 and k141_152_60 and k141_48_18 and k141_9_118) or (k141_142_95 and k141_152_60 and k141_25_133 and k141_48_18 and k141_9_118)

4. B-ketoacyl synthetase (n-C16:1) (KAS7)
   Acetyl-CoA + 19 H+ + 7 Malonyl CoA + 13 NADPH => 7 CO2 + 8 CoA + 6 H2O + Hexadecenoate (n-C16:1) + 13 NADP+  (cytosol)
   Genes: (k141_142_95 and k141_152_60 and k141_48_18 and k141_9_118) or (k141_142_95 and k141_152_60 and k141_25_133 and k141_48_18 and k141_9_118)